A KEGG organism pathway
Organism: Planococcus sp. PAMC 21323 (Prokaryotes > Bacteria > Bacilli > Planococcus)
Genes are placed on KEGG's reference pathway by orthology. The organism may not use every step.

Reaction sequence 1:
Step 1: Acetyl-[acyl-carrier protein] + Malonyl-[acyl-carrier protein] => Acetoacetyl-[acp]. Acetyl-[acyl-carrier protein] + Malonyl-[acyl-carrier protein] <=> Acetoacetyl-[acp] + CO2 + Acyl-carrier protein (R04355, EC 2.3.1.179). Catalysed by 3-oxoacyl-[acyl-carrier-protein] synthase II: Plano_2113.
Step 2: Acetoacetyl-[acp] <=> (3R)-3-Hydroxybutanoyl-[acyl-carrier protein]. (3R)-3-Hydroxybutanoyl-[acyl-carrier protein] + NADP+ <=> Acetoacetyl-[acp] + NADPH + H+ (R04533, EC 1.1.1.100). Catalysed by 3-oxoacyl-[acyl-carrier protein] reductase: Plano_0624, Plano_1863, Plano_1921, Plano_0300, Plano_0719.
Step 3: (3R)-3-Hydroxybutanoyl-[acyl-carrier protein] <=> But-2-enoyl-[acyl-carrier protein]. (3R)-3-Hydroxybutanoyl-[acyl-carrier protein] <=> But-2-enoyl-[acyl-carrier protein] + H2O (R04428, EC 4.2.1.59). Catalysed by 3-hydroxyacyl-[acyl-carrier-protein] dehydratase: Plano_2387.
Step 4: But-2-enoyl-[acyl-carrier protein] <=> Butyryl-[acp]. Butyryl-[acp] + NAD+ <=> But-2-enoyl-[acyl-carrier protein] + NADH + H+ (R04429, EC 1.3.1.9). Catalysed by enoyl-[acyl-carrier protein] reductase I: Plano_2086. Alternatively: Butyryl-[acp] + NADP+ <=> But-2-enoyl-[acyl-carrier protein] + NADPH + H+ (R04430, EC 1.3.1.10, 1.3.1.104). Catalysed by enoyl-[acyl-carrier protein] reductase I: Plano_2086; enoyl-[acyl-carrier protein] reductase III: Plano_0800.
Step 5: Butyryl-[acp] + Malonyl-[acyl-carrier protein] => 3-Oxohexanoyl-[acp]. Butyryl-[acp] + Malonyl-[acyl-carrier protein] <=> 3-Oxohexanoyl-[acp] + CO2 + Acyl-carrier protein (R04952, EC 2.3.1.179). Catalysed by 3-oxoacyl-[acyl-carrier-protein] synthase II: Plano_2113.
Step 6: 3-Oxohexanoyl-[acp] <=> (3R)-3-Hydroxyhexanoyl-[acyl-carrier protein]. (3R)-3-Hydroxyhexanoyl-[acyl-carrier protein] + NADP+ <=> 3-Oxohexanoyl-[acp] + NADPH + H+ (R04953, EC 1.1.1.100). Catalysed by 3-oxoacyl-[acyl-carrier protein] reductase: Plano_0624, Plano_1863, Plano_1921, Plano_0300, Plano_0719.
Step 7: (3R)-3-Hydroxyhexanoyl-[acyl-carrier protein] <=> trans-Hex-2-enoyl-[acp]. (3R)-3-Hydroxyhexanoyl-[acyl-carrier protein] <=> trans-Hex-2-enoyl-[acp] + H2O (R04954, EC 4.2.1.59). Catalysed by 3-hydroxyacyl-[acyl-carrier-protein] dehydratase: Plano_2387.
Step 8: trans-Hex-2-enoyl-[acp] <=> Hexanoyl-[acp]. Hexanoyl-[acp] + NAD+ <=> trans-Hex-2-enoyl-[acp] + NADH + H+ (R04955, EC 1.3.1.9). Catalysed by enoyl-[acyl-carrier protein] reductase I: Plano_2086. Alternatively: Hexanoyl-[acp] + NADP+ <=> trans-Hex-2-enoyl-[acp] + NADPH + H+ (R04956, EC 1.3.1.10, 1.3.1.104). Catalysed by enoyl-[acyl-carrier protein] reductase I: Plano_2086; enoyl-[acyl-carrier protein] reductase III: Plano_0800.
Step 9: Hexanoyl-[acp] + Malonyl-[acyl-carrier protein] => 3-Oxooctanoyl-[acp]. Hexanoyl-[acp] + Malonyl-[acyl-carrier protein] <=> 3-Oxooctanoyl-[acp] + CO2 + Acyl-carrier protein (R04957, EC 2.3.1.179). Catalysed by 3-oxoacyl-[acyl-carrier-protein] synthase II: Plano_2113.
Step 10: 3-Oxooctanoyl-[acp] <=> (3R)-3-Hydroxyoctanoyl-[acyl-carrier protein]. (3R)-3-Hydroxyoctanoyl-[acyl-carrier protein] + NADP+ <=> 3-Oxooctanoyl-[acp] + NADPH + H+ (R04536, EC 1.1.1.100). Catalysed by 3-oxoacyl-[acyl-carrier protein] reductase: Plano_0624, Plano_1863, Plano_1921, Plano_0300, Plano_0719.
Step 11: (3R)-3-Hydroxyoctanoyl-[acyl-carrier protein] <=> trans-Oct-2-enoyl-[acp]. (3R)-3-Hydroxyoctanoyl-[acyl-carrier protein] <=> trans-Oct-2-enoyl-[acp] + H2O (R04537, EC 4.2.1.59). Catalysed by 3-hydroxyacyl-[acyl-carrier-protein] dehydratase: Plano_2387.
Step 12: trans-Oct-2-enoyl-[acp] <=> Octanoyl-[acp]. Octanoyl-[acp] + NAD+ <=> trans-Oct-2-enoyl-[acp] + NADH + H+ (R04958, EC 1.3.1.9). Catalysed by enoyl-[acyl-carrier protein] reductase I: Plano_2086. Alternatively: Octanoyl-[acp] + NADP+ <=> trans-Oct-2-enoyl-[acp] + NADPH + H+ (R04959, EC 1.3.1.10, 1.3.1.104). Catalysed by enoyl-[acyl-carrier protein] reductase I: Plano_2086; enoyl-[acyl-carrier protein] reductase III: Plano_0800.
Step 13: Octanoyl-[acp] + Malonyl-[acyl-carrier protein] => 3-Oxodecanoyl-[acp]. Octanoyl-[acp] + Malonyl-[acyl-carrier protein] <=> 3-Oxodecanoyl-[acp] + CO2 + Acyl-carrier protein (R04960, EC 2.3.1.179). Catalysed by 3-oxoacyl-[acyl-carrier-protein] synthase II: Plano_2113.
Step 14: 3-Oxodecanoyl-[acp] <=> (3R)-3-Hydroxydecanoyl-[acyl-carrier protein]. (3R)-3-Hydroxydecanoyl-[acyl-carrier protein] + NADP+ <=> 3-Oxodecanoyl-[acp] + NADPH (R04534, EC 1.1.1.100). Catalysed by 3-oxoacyl-[acyl-carrier protein] reductase: Plano_0624, Plano_1863, Plano_1921, Plano_0300, Plano_0719.
Step 15: (3R)-3-Hydroxydecanoyl-[acyl-carrier protein] <=> trans-Dec-2-enoyl-[acp]. (3R)-3-Hydroxydecanoyl-[acyl-carrier protein] <=> trans-Dec-2-enoyl-[acp] + H2O (R04535, EC 4.2.1.59). Catalysed by 3-hydroxyacyl-[acyl-carrier-protein] dehydratase: Plano_2387.
Step 16: trans-Dec-2-enoyl-[acp] <=> Decanoyl-[acp]. Decanoyl-[acp] + NAD+ <=> trans-Dec-2-enoyl-[acp] + NADH + H+ (R04961, EC 1.3.1.9). Catalysed by enoyl-[acyl-carrier protein] reductase I: Plano_2086. Alternatively: Decanoyl-[acp] + NADP+ <=> trans-Dec-2-enoyl-[acp] + NADPH + H+ (R04962, EC 1.3.1.10, 1.3.1.104). Catalysed by enoyl-[acyl-carrier protein] reductase I: Plano_2086; enoyl-[acyl-carrier protein] reductase III: Plano_0800.
Step 17: Decanoyl-[acp] + Malonyl-[acyl-carrier protein] => 3-Oxododecanoyl-[acp]. Decanoyl-[acp] + Malonyl-[acyl-carrier protein] <=> 3-Oxododecanoyl-[acp] + CO2 + Acyl-carrier protein (R04963, EC 2.3.1.179). Catalysed by 3-oxoacyl-[acyl-carrier-protein] synthase II: Plano_2113.
Step 18: 3-Oxododecanoyl-[acp] <=> (3R)-3-Hydroxydodecanoyl-[acyl-carrier protein]. (3R)-3-Hydroxydodecanoyl-[acyl-carrier protein] + NADP+ <=> 3-Oxododecanoyl-[acp] + NADPH + H+ (R04964, EC 1.1.1.100). Catalysed by 3-oxoacyl-[acyl-carrier protein] reductase: Plano_0624, Plano_1863, Plano_1921, Plano_0300, Plano_0719.
Step 19: (3R)-3-Hydroxydodecanoyl-[acyl-carrier protein] <=> trans-Dodec-2-enoyl-[acp]. (3R)-3-Hydroxydodecanoyl-[acyl-carrier protein] <=> trans-Dodec-2-enoyl-[acp] + H2O (R04965, EC 4.2.1.59). Catalysed by 3-hydroxyacyl-[acyl-carrier-protein] dehydratase: Plano_2387.
Step 20: trans-Dodec-2-enoyl-[acp] <=> Dodecanoyl-[acyl-carrier protein]. Dodecanoyl-[acyl-carrier protein] + NAD+ <=> trans-Dodec-2-enoyl-[acp] + NADH + H+ (R04724, EC 1.3.1.9). Catalysed by enoyl-[acyl-carrier protein] reductase I: Plano_2086. Alternatively: Dodecanoyl-[acyl-carrier protein] + NADP+ <=> trans-Dodec-2-enoyl-[acp] + NADPH + H+ (R04725, EC 1.3.1.10, 1.3.1.104). Catalysed by enoyl-[acyl-carrier protein] reductase I: Plano_2086; enoyl-[acyl-carrier protein] reductase III: Plano_0800.
Step 21: Dodecanoyl-[acyl-carrier protein] + Malonyl-[acyl-carrier protein] => 3-Oxotetradecanoyl-[acp]. Dodecanoyl-[acyl-carrier protein] + Malonyl-[acyl-carrier protein] <=> 3-Oxotetradecanoyl-[acp] + CO2 + Acyl-carrier protein (R04726, EC 2.3.1.179). Catalysed by 3-oxoacyl-[acyl-carrier-protein] synthase II: Plano_2113.
Step 22: 3-Oxotetradecanoyl-[acp] <=> (3R)-3-Hydroxytetradecanoyl-[acyl-carrier protein]. (3R)-3-Hydroxytetradecanoyl-[acyl-carrier protein] + NADP+ <=> 3-Oxotetradecanoyl-[acp] + NADPH + H+ (R04566, EC 1.1.1.100). Catalysed by 3-oxoacyl-[acyl-carrier protein] reductase: Plano_0624, Plano_1863, Plano_1921, Plano_0300, Plano_0719.
Step 23: (3R)-3-Hydroxytetradecanoyl-[acyl-carrier protein] <=> trans-Tetradec-2-enoyl-[acp]. (3R)-3-Hydroxytetradecanoyl-[acyl-carrier protein] <=> trans-Tetradec-2-enoyl-[acp] + H2O (R04568, EC 4.2.1.59). Catalysed by 3-hydroxyacyl-[acyl-carrier-protein] dehydratase: Plano_2387.
Step 24: trans-Tetradec-2-enoyl-[acp] <=> Tetradecanoyl-[acp]. Tetradecanoyl-[acp] + NAD+ <=> trans-Tetradec-2-enoyl-[acp] + NADH + H+ (R04966, EC 1.3.1.9). Catalysed by enoyl-[acyl-carrier protein] reductase I: Plano_2086. Alternatively: Tetradecanoyl-[acp] + NADP+ <=> trans-Tetradec-2-enoyl-[acp] + NADPH + H+ (R04967, EC 1.3.1.10, 1.3.1.104). Catalysed by enoyl-[acyl-carrier protein] reductase I: Plano_2086; enoyl-[acyl-carrier protein] reductase III: Plano_0800.
Step 25: Tetradecanoyl-[acp] + Malonyl-[acyl-carrier protein] => 3-Oxohexadecanoyl-[acp]. Tetradecanoyl-[acp] + Malonyl-[acyl-carrier protein] <=> 3-Oxohexadecanoyl-[acp] + CO2 + Acyl-carrier protein (R04968, EC 2.3.1.179). Catalysed by 3-oxoacyl-[acyl-carrier-protein] synthase II: Plano_2113.
Step 26: 3-Oxohexadecanoyl-[acp] <=> (3R)-3-Hydroxypalmitoyl-[acyl-carrier protein]. (3R)-3-Hydroxypalmitoyl-[acyl-carrier protein] + NADP+ <=> 3-Oxohexadecanoyl-[acp] + NADPH + H+ (R04543, EC 1.1.1.100). Catalysed by 3-oxoacyl-[acyl-carrier protein] reductase: Plano_0624, Plano_1863, Plano_1921, Plano_0300, Plano_0719.
Step 27: (3R)-3-Hydroxypalmitoyl-[acyl-carrier protein] <=> trans-Hexadec-2-enoyl-[acp]. (3R)-3-Hydroxypalmitoyl-[acyl-carrier protein] <=> trans-Hexadec-2-enoyl-[acp] + H2O (R04544, EC 4.2.1.59). Catalysed by 3-hydroxyacyl-[acyl-carrier-protein] dehydratase: Plano_2387.
Step 28: trans-Hexadec-2-enoyl-[acp] <=> Hexadecanoyl-[acp]. Hexadecanoyl-[acp] + NAD+ <=> trans-Hexadec-2-enoyl-[acp] + NADH + H+ (R04969, EC 1.3.1.9). Catalysed by enoyl-[acyl-carrier protein] reductase I: Plano_2086. Alternatively: Hexadecanoyl-[acp] + NADP+ <=> trans-Hexadec-2-enoyl-[acp] + NADPH + H+ (R04970, EC 1.3.1.10, 1.3.1.104). Catalysed by enoyl-[acyl-carrier protein] reductase I: Plano_2086; enoyl-[acyl-carrier protein] reductase III: Plano_0800.

Reaction sequence 2 (genes listed for only part of it):
Step 1: Acetyl-CoA <=> Malonyl-CoA. ATP + Acetyl-CoA + HCO3- <=> ADP + Orthophosphate + Malonyl-CoA (R00742, EC 6.4.1.2). Catalysed by acetyl-CoA carboxylase, biotin carboxylase subunit: Plano_1347, Plano_1983; acetyl-CoA carboxylase carboxyl transferase subunit alpha: Plano_1104; acetyl-CoA carboxylase carboxyl transferase subunit beta: Plano_1103; acetyl-CoA carboxylase biotin carboxyl carrier protein: Plano_1346, Plano_1982.
Step 2: Malonyl-CoA => Malonyl-[acyl-carrier protein]. Malonyl-CoA + Acyl-carrier protein <=> CoA + Malonyl-[acyl-carrier protein] (R01626, EC 2.3.1.39). Catalysed by [acyl-carrier-protein] S-malonyltransferase: Plano_1922.
Step 3: From the substrate of step 1: Acetyl-CoA => Acetyl-[acyl-carrier protein]. Reaction R01624. No gene is listed for this step.
Step 4: Acetyl-[acyl-carrier protein] + Malonyl-[acyl-carrier protein] => Acetoacetyl-[acp]. Reaction R04355 (Plano_2113), as in step 1 of reaction sequence 1.
- Alternative to steps 3-4: Acetyl-CoA + Malonyl-[acyl-carrier protein] => Acetoacetyl-[acp]. Acetyl-CoA + Malonyl-[acyl-carrier protein] <=> Acetoacetyl-[acp] + CoA + CO2 (R10707, EC 2.3.1.180). Catalysed by 3-oxoacyl-[acyl-carrier-protein] synthase III: Plano_1576, Plano_2114.

Further reactions:
- Hexadecanoic acid => Palmitoyl-CoA. ATP + Hexadecanoic acid + CoA <=> AMP + Palmitoyl-CoA + Diphosphate (R01280, EC 6.2.1.3). Catalysed by long-chain-fatty-acid---CoA ligase: Plano_0874, Plano_1151, Plano_1487.
- Acyl-[acyl-carrier protein] + Malonyl-[acyl-carrier protein] => 3-Oxoacyl-[acyl-carrier protein]. Acyl-[acyl-carrier protein] + Malonyl-[acyl-carrier protein] <=> 3-Oxoacyl-[acyl-carrier protein] + CO2 + Acyl-carrier protein (R02768, EC 2.3.1.179). Catalysed by 3-oxoacyl-[acyl-carrier-protein] synthase II: Plano_2113.
- 3-Oxoacyl-[acyl-carrier protein] <=> (3R)-3-Hydroxyacyl-[acyl-carrier protein]. (3R)-3-Hydroxyacyl-[acyl-carrier protein] + NADP+ <=> 3-Oxoacyl-[acyl-carrier protein] + NADPH + H+ (R02767, EC 1.1.1.100). Catalysed by 3-oxoacyl-[acyl-carrier protein] reductase: Plano_0624, Plano_1863, Plano_1921, Plano_0300, Plano_0719.
- (3R)-3-Hydroxyacyl-[acyl-carrier protein] <=> trans-2,3-Dehydroacyl-[acyl-carrier protein]. (3R)-3-Hydroxyacyl-[acyl-carrier protein] <=> trans-2,3-Dehydroacyl-[acyl-carrier protein] + H2O (R10208, EC 4.2.1.59). Catalysed by 3-hydroxyacyl-[acyl-carrier-protein] dehydratase: Plano_2387.
- trans-2,3-Dehydroacyl-[acyl-carrier protein] <=> Acyl-[acyl-carrier protein]. Acyl-[acyl-carrier protein] + NAD+ <=> trans-2,3-Dehydroacyl-[acyl-carrier protein] + NADH + H+ (R01403, EC 1.3.1.9). Catalysed by enoyl-[acyl-carrier protein] reductase I: Plano_2086.
- trans-2,3-Dehydroacyl-[acyl-carrier protein] <=> Acyl-[acyl-carrier protein]. Acyl-[acyl-carrier protein] + NADP+ <=> trans-2,3-Dehydroacyl-[acyl-carrier protein] + NADPH + H+ (R01404, EC 1.3.1.10, 1.3.1.104). Catalysed by enoyl-[acyl-carrier protein] reductase I: Plano_2086; enoyl-[acyl-carrier protein] reductase III: Plano_0800.
- Hexadecanoyl-[acp] + Malonyl-[acyl-carrier protein] => 3-Oxostearoyl-[acp]. Hexadecanoyl-[acp] + Malonyl-[acyl-carrier protein] <=> 3-Oxostearoyl-[acp] + Acyl-carrier protein + CO2 (R07762, EC 2.3.1.179). Catalysed by 3-oxoacyl-[acyl-carrier-protein] synthase II: Plano_2113.
- 3-Oxostearoyl-[acp] <=> (3R)-3-Hydroxyoctadecanoyl-[acyl-carrier protein]. 3-Oxostearoyl-[acp] + NADPH + H+ <=> (3R)-3-Hydroxyoctadecanoyl-[acyl-carrier protein] + NADP+ (R07763, EC 1.1.1.100). Catalysed by 3-oxoacyl-[acyl-carrier protein] reductase: Plano_0624, Plano_1863, Plano_1921, Plano_0300, Plano_0719.
- (3R)-3-Hydroxyoctadecanoyl-[acyl-carrier protein] <=> (2E)-Octadecenoyl-[acp]. (3R)-3-Hydroxyoctadecanoyl-[acyl-carrier protein] <=> (2E)-Octadecenoyl-[acp] + H2O (R07764, EC 2.3.1.-, 4.2.1.-). Catalysed by 3-hydroxyacyl-[acyl-carrier-protein] dehydratase: Plano_2387.
- (2E)-Octadecenoyl-[acp] <=> Octadecanoyl-[acyl-carrier protein]. (2E)-Octadecenoyl-[acp] + NADH + H+ <=> Octadecanoyl-[acyl-carrier protein] + NAD+ (R07765, EC 1.3.1.9). Catalysed by enoyl-[acyl-carrier protein] reductase I: Plano_2086.
- Long-chain fatty acid => Long-chain acyl-CoA. ATP + Long-chain fatty acid + CoA <=> AMP + Diphosphate + Long-chain acyl-CoA (R00390, EC 6.2.1.3). Catalysed by long-chain-fatty-acid---CoA ligase: Plano_0874, Plano_1151, Plano_1487.

Other genes on the map:
- Plano_1920: Acyl carrier protein (ACP) [K02078]

Compounds on the reference map, across all species:
Acetyl-CoA; Malonyl-CoA; Palmitoyl-CoA; Acyl-[acyl-carrier protein]; Acyl-carrier protein; Hexadecanoic acid; Malonate; Long-chain fatty acid; 3-Oxoacyl-[acyl-carrier protein]; trans-2,3-Dehydroacyl-[acyl-carrier protein]; (9Z)-Octadecenoic acid; Oleoyl-[acyl-carrier protein]; Malonyl-[acyl-carrier protein]; (3R)-3-Hydroxyacyl-[acyl-carrier protein]; Octadecanoic acid; Decanoic acid; Dodecanoic acid; Long-chain acyl-CoA; Acetyl-[acyl-carrier protein]; Octadecanoyl-[acyl-carrier protein]; cis-Dec-3-enoyl-[acp]; But-2-enoyl-[acyl-carrier protein]; (3R)-3-Hydroxybutanoyl-[acyl-carrier protein]; (3R)-3-Hydroxydecanoyl-[acyl-carrier protein]; (3R)-3-Hydroxyoctanoyl-[acyl-carrier protein]; (3R)-3-Hydroxypalmitoyl-[acyl-carrier protein]; (3R)-3-Hydroxytetradecanoyl-[acyl-carrier protein]; Dodecanoyl-[acyl-carrier protein]; Acetoacetyl-[acp]; Butyryl-[acp]; 3-Oxohexanoyl-[acp]; (3R)-3-Hydroxyhexanoyl-[acyl-carrier protein]; trans-Hex-2-enoyl-[acp]; Hexanoyl-[acp]; 3-Oxooctanoyl-[acp]; trans-Oct-2-enoyl-[acp]; Octanoyl-[acp]; 3-Oxodecanoyl-[acp]; trans-Dec-2-enoyl-[acp]; Decanoyl-[acp]; 3-Oxododecanoyl-[acp]; (3R)-3-Hydroxydodecanoyl-[acyl-carrier protein]; trans-Dodec-2-enoyl-[acp]; 3-Oxotetradecanoyl-[acp]; trans-Tetradec-2-enoyl-[acp]; Tetradecanoyl-[acp]; 3-Oxohexadecanoyl-[acp]; trans-Hexadec-2-enoyl-[acp]; Hexadecanoyl-[acp]; Octanoic acid; Tetradecanoic acid; (9Z)-Hexadecenoic acid; 3-Oxostearoyl-[acp]; (3R)-3-Hydroxyoctadecanoyl-[acyl-carrier protein]; (2E)-Octadecenoyl-[acp]; Hexadecenoyl-[acyl-carrier protein]; Long-chain acyl-[acyl-carrier protein]; n-7 Unsaturated acyl-[acyl-carrier protein]

Name of this pathway: Fatty acid biosynthesis - Planococcus sp. PAMC 21323
KEGG pathway pln00061
Class: Metabolism > Lipid metabolism

Modules complete in this genome:
- beta-Oxidation, acyl-CoA synthesis (M00086)
- Fatty acid biosynthesis, initiation (M00082)
- Fatty acid biosynthesis, elongation (M00083)

Related pathways:
- Citrate cycle (TCA cycle); Fatty acid degradation; beta-Alanine metabolism; Glycerolipid metabolism; Glycerophospholipid metabolism; Pyruvate metabolism; Lipoic acid metabolism
